# Sulfur cycle - Deinococcus deserti
KEGG pathway ddr01320
Organism: Deinococcus deserti (Prokaryotes > Bacteria > Deinococcota > Deinococcus)
Genes are placed on KEGG's reference pathway by orthology. The organism may not use every step.
Class: Pathway map

Sulfur is one of the six most common chemical elements CHNOPS that constitute living organisms. This map shows a biogeochemical cycle of sulfur compounds and how different microorganisms are responsible for chemical transformations under different environments including atmospheric, hydrospheric and lithospheric environments. Details of chemical reactions and responsible enzymes are shown in map00920 for Sulfur metabolism. Here chemical transformations are represented by KEGG modules, including sulfur reduction from elemental sulfur to hydrogen sulfide by sulfur-reducing bacteria and archaea, sulfide oxidation from hydrogen sulfide to elemental sulfur by sulfur-oxidizing phototrophs, sulfur oxidataion from thiosulfate to sulfate by sulfur-oxidizing chemotrophs, dissimilatory sulfate reduction by sulfate-reducing bacteria and archaea, and assimilatory sulfate reduction by both prokaryotes and eukaryotes excluding animals.

Assimilatory sulfate reduction, sulfate => H2S (module M00176, complete in this genome)
(1) Sulfate => Adenylyl sulfate. ATP + Sulfate <=> Diphosphate + Adenylyl sulfate (R00529, EC 2.7.7.4). Catalysed by sulfate adenylyltransferase: Deide_13930.
(2) Adenylyl sulfate => 3'-Phosphoadenylyl sulfate. ATP + Adenylyl sulfate <=> ADP + 3'-Phosphoadenylyl sulfate (R00509, EC 2.7.1.25). Catalysed by adenylylsulfate kinase: Deide_13910.
(3) 3'-Phosphoadenylyl sulfate => Sulfite. Thioredoxin + 3'-Phosphoadenylyl sulfate <=> Thioredoxin disulfide + Sulfite + Adenosine 3',5'-bisphosphate (R02021, EC 1.8.4.8). Catalysed by phosphoadenosine phosphosulfate reductase: Deide_13920.
(4) Sulfite => Hydrogen sulfide. Hydrogen sulfide + 6 Oxidized ferredoxin + 3 H2O <=> Sulfite + 6 Reduced ferredoxin + 6 H+ (R00859, EC 1.8.7.1). Catalysed by sulfite reductase (ferredoxin): Deide_13900.

Further reactions
Hydrogen sulfide => L-Cysteine. O-Acetyl-L-serine + Hydrogen sulfide <=> L-Cysteine + Acetate (R00897, EC 2.5.1.47). Catalysed by cysteine synthase: cysK (Deide_07980), Deide_3p00320.

Modules complete in this genome
Assimilatory sulfate reduction, sulfate => H2S (M00176)
